A KEGG organism pathway
Organism: Bacillus sp. NSP9.1 (Prokaryotes > Bacteria > Bacilli > Bacillus)
Derived from the reference map by orthology, which does not show that the pathway is active here.
Only part of this genome's gene assignments is listed here.

Reactions
* Ammonia => L-Glutamine. ATP + L-Glutamate + Ammonia <=> ADP + Orthophosphate + L-Glutamine (R00253, EC 6.3.1.2). Catalysed by glutamine synthetase: glnA (M654_011995).
* L-Glutamate <=> Ammonia. L-Glutamate + NADP+ + H2O <=> 2-Oxoglutarate + Ammonia + NADPH + H+ (R00248, EC 1.4.1.13). Catalysed by glutamate synthase (NADPH) large chain: gltB (M654_013215).
* L-Glutamine => L-Glutamate. 2 L-Glutamate + NADP+ <=> L-Glutamine + 2-Oxoglutarate + NADPH + H+ (R00114, EC 1.4.1.13). Catalysed by glutamate synthase (NADPH) large chain: gltB.

This pathway is Nitrogen metabolism - Bacillus sp. NSP9.1.
KEGG pathway banp00910
Class: Metabolism > Energy metabolism

The biological process of the nitrogen cycle is a complex interplay among different microorganisms catalyzing different reactions, where nitrogen is found in various oxidation states ranging from +5 in nitrate to -3 in ammonia. The core nitrogen cycle involves four reduction pathways and two oxidation pathways. Nitrogen fixation is the process of reducing atmospheric molecular nitrogen to ammonia, a biologically useful reduced form incorporated into amino acids and other vital compounds. The ability of fixing atmospheric nitrogen by the nitrogenase enzyme complex is present in restricted prokaryotes (diazotrophs). The other reduction pathways are assimilatory nitrate reduction and dissimilatory nitrate reduction both for conversion to ammonia, and denitrification. Denitrification is a respiration in which nitrate or nitrite is reduced as a terminal electron acceptor under low oxygen or anoxic conditions, producing gaseous nitrogen compounds (N2, NO and N2O) to the atmosphere. The two oxidation pathways are nitrification and anaerobic ammonium oxidation (anammox). Nitrification is the oxidation of ammonia (NH3) with oxygen into nitrite followed by the oxidation of nitrite into nitrate. The first step is performed by ammonia-oxidizing microorganisms (e.g., Nitrosomonas and Nitrosococcus) and the second step by nitrite-oxidizing microorganisms (e.g., Nitrobacter). Anammox is a biochemical process of oxidizing ammonium (NH4+) into dinitrogen gas (N2) using nitrite as an electron acceptor. It occurs in the anammoxosome, a membrane bound compartment inside the cytoplasm, of anammox bacteria (e.g., Planctomycetes).
